# Cardiolipin Biosynthesis CL(22:6(4Z,7Z,10Z,13Z,16Z,19Z)/22:5(4Z,7Z,10Z,13Z,16Z)/14:0/14:0) (SMP0254428)

Organism: Homo sapiens
Category: Metabolite Pathway / Metabolic

## Description
Cardiolipin (CL) is an important component of the inner mitochondrial membrane where it constitutes about 20% of the total lipid composition. It is essential for the optimal function of numerous enzymes that are involved in mitochondrial energy metabolism (Wikipedia). Cardiolipin biosynthesis occurs mainly in the mitochondria, but there also exists an alternative synthesis route for CDP-diacylglycerol that takes place in the endoplasmic reticulum. This second route may supplement this pathway. All membrane-localized enzymes are coloured dark green in the image. First, dihydroxyacetone phosphate (or glycerone phosphate) from glycolysis is used by the cytosolic enzyme glycerol-3-phosphate dehydrogenase [NAD(+)] to synthesize sn-glycerol 3-phosphate. Second, the mitochondrial outer membrane enzyme glycerol-3-phosphate acyltransferase esterifies an acyl-group to the sn-1 position of sn-glycerol 3-phosphate to form 1-acyl-sn-glycerol 3-phosphate (lysophosphatidic acid or LPA). Third, the enzyme 1-acyl-sn-glycerol-3-phosphate acyltransferase converts LPA into phosphatidic acid (PA or 1,2-diacyl-sn-glycerol 3-phosphate) by esterifying an acyl-group to the sn-2 position of the glycerol backbone. PA is then transferred to the inner mitochondrial membrane to continue cardiolipin synthesis. Fourth, magnesium-dependent phosphatidate cytidylyltransferase catalyzes the conversion of PA into CDP-diacylglycerol. Fifth, CDP-diacylglycerol--glycerol-3-phosphate 3-phosphatidyltransferase synthesizes phosphatidylglycerophosphate (PGP). Sixth, phosphatidylglycerophosphatase and protein-tyrosine phosphatase dephosphorylates PGP to form phosphatidylglycerol (PG). Last, cardiolipin synthase catalyzes the synthesis of cardiolipin by transferring a phosphatidyl group from a second CDP-diacylglycerol to PG. It requires a divalent metal cation cofactor.

## Proteins
Glycerol-3-phosphate dehydrogenase [NAD(+)], cytoplasmic (GPD1, P21695); 1-Acyl-sn-glycerol-3-phosphate acyltransferase epsilon (AGPAT5, Q9NUQ2); Phosphatidate cytidylyltransferase 2 (CDS2, O95674); CDP-diacylglycerol--glycerol-3-phosphate 3-phosphatidyltransferase, mitochondrial (PGS1, Q32NB8); Phosphatidylglycerophosphatase and protein-tyrosine phosphatase 1 (PTPMT1, Q8WUK0); Cardiolipin synthase (CRLS1, Q9UJA2); Glycerol-3-phosphate acyltransferase

## Genes in the diagram
GPAM

## Metabolites
CDP-DG(14:0/14:0); CDP-DG(22:6(4Z,7Z,10Z,13Z,16Z,19Z)/22:5(4Z,7Z,10Z,13Z,16Z)); Coenzyme A; Cytidine monophosphate; Cytidine triphosphate; Dihydroxyacetone phosphate; Docosahexaenoyl-CoA; Glycerol 3-phosphate; Hydrogen Ion; LysoPA(22:6(4Z,7Z,10Z,13Z,16Z,19Z)/0:0); NAD; NADH; Osbondoyl-CoA; PA(22:6(4Z,7Z,10Z,13Z,16Z,19Z)/22:5(4Z,7Z,10Z,13Z,16Z)); PG(16:0/16:0); PGP(22:6(4Z,7Z,10Z,13Z,16Z,19Z)/22:5(4Z,7Z,10Z,13Z,16Z)); Phosphate; Pyrophosphate; Water

## Reactions among these elements
1. Dihydroxyacetone phosphate + NADH => Glycerol 3-phosphate + NAD; catalysed by Glycerol-3-phosphate dehydrogenase [NAD(+)], cytoplasmic (GPD1)
2. Docosahexaenoyl-CoA + Glycerol 3-phosphate => Coenzyme A + LysoPA(22:6(4Z,7Z,10Z,13Z,16Z,19Z)/0:0); catalysed by Glycerol-3-phosphate acyltransferase (GPAM)
3. LysoPA(22:6(4Z,7Z,10Z,13Z,16Z,19Z)/0:0) + Osbondoyl-CoA => PA(22:6(4Z,7Z,10Z,13Z,16Z,19Z)/22:5(4Z,7Z,10Z,13Z,16Z)) + Coenzyme A; catalysed by 1-Acyl-sn-glycerol-3-phosphate acyltransferase epsilon (AGPAT5)
4. Cytidine triphosphate + PA(22:6(4Z,7Z,10Z,13Z,16Z,19Z)/22:5(4Z,7Z,10Z,13Z,16Z)) => Pyrophosphate + CDP-DG(22:6(4Z,7Z,10Z,13Z,16Z,19Z)/22:5(4Z,7Z,10Z,13Z,16Z)); catalysed by Phosphatidate cytidylyltransferase 2 (CDS2)
5. CDP-DG(22:6(4Z,7Z,10Z,13Z,16Z,19Z)/22:5(4Z,7Z,10Z,13Z,16Z)) + Glycerol 3-phosphate => PGP(22:6(4Z,7Z,10Z,13Z,16Z,19Z)/22:5(4Z,7Z,10Z,13Z,16Z)) + Cytidine monophosphate; catalysed by CDP-diacylglycerol--glycerol-3-phosphate 3-phosphatidyltransferase, mitochondrial (PGS1)

## References
PMID 16678169, PMID 21173190, PMID 22409430, PMID 18238778, PMID 16460752, PMID 24549054, PMID 7772607, PMID 14702039, PMID 17974005